283734.2283 (emmamglass/PATHGENN): Butanoate metabolism
Organism: Staphylococcus pseudintermedius
3 reactions and 5 genes.
The model file names no subsystems; reactions are grouped by the subsystem or pathway that their identifiers have in BiGG, VMH, KEGG or MetaCyc, so a group may be only a fragment of its pathway.
Identifiers like ddf:DEFDS_1240 are KEGG genes, often of other species, which seem to stand in for this genome's matching genes.

reaction | equation | compartment | EC | gene rule | PMID
rxn00871_c: Butanoyl-Coa:Phosphate Butanoyltransferase | Phosphate + Butyryl-CoA ⇌ Butanoylphosphate + CoA | cytosol | 2.3.1.19 | ddf:DEFDS_1240 or ssd:SPSINT_1214 | -
rxn01236_c: Atp:Butanoate 1-Phosphotransferase | Butyrate + ATP ⇌ ADP + Butanoylphosphate | cytosol | 2.7.2.7 | ssd:SPSINT_1213 | -
rxn15383_c: (S)-2-Hydroxy-2-Methyl-3-Oxobutanoate Carboxy-Lyase | H+ + (2S)-2-hydroxy-2-methyl-3-oxobutanoate → (-)-acetoin + CO2 | cytosol | 4.1.1.5 | sdt:SPSE_2236 or ssd:SPSINT_2257 | -